Methane metabolism in Croceibacter atlanticus HTCC2559
Subsystem of KBase model GCF_000196315.1, a genome-scale metabolic model of Croceibacter atlanticus HTCC2559. It holds 3 reactions and 3 genes.
The model file names no subsystems; reactions are grouped by the subsystem or pathway that their identifiers have in BiGG, VMH, KEGG or MetaCyc, so a group may be only a fragment of its pathway.

1. ATP:D-fructose-6-phosphate 1-phosphotransferase (rxn00545_c0), EC 2.7.1.11
   ATP + D-fructose-6-phosphate ⇌ ADP + H+ + D-fructose-1,6-bisphosphate  (cytosol)
   Genes: pfkA [CA2559_RS05140]
   KEGG R00756

2. D-Fructose-1,6-bisphosphate 1-phosphohydrolase (rxn00549_c0), EC 3.1.3.11
   H2O + D-fructose-1,6-bisphosphate → Phosphate + D-fructose-6-phosphate  (cytosol)
   Genes: fbp [CA2559_RS02315]
   KEGG R00762

3. D-fructose-1,6-bisphosphate D-glyceraldehyde-3-phosphate-lyase (glycerone-phosphate-forming) (rxn00786_c0), EC 4.1.2.13
   D-fructose-1,6-bisphosphate ⇌ Glycerone-phosphate + Glyceraldehyde3-phosphate  (cytosol)
   Genes: fbaA [CA2559_RS12105]
   KEGG R01068